Pathway: 2-Oxocarboxylic acid metabolism - Nocardiopsis dassonvillei
KEGG pathway nda01210
Organism: Nocardiopsis dassonvillei (Prokaryotes > Bacteria > Actinomycetota > Nocardiopsis)
Projected from a reference pathway through KEGG orthologs, so not all of it need apply to this organism.
Class: Pathway map

Valine/isoleucine biosynthesis, pyruvate => valine / 2-oxobutanoate => isoleucine (module M00019, complete in this genome):
Step 1: Pyruvate => (S)-2-Acetolactate. (S)-2-Acetolactate + CO2 <=> 2 Pyruvate (R00226, EC 2.2.1.6). Catalysed by acetolactate synthase I/II/III large subunit: Ndas_0171, Ndas_0915; acetolactate synthase I/III small subunit: Ndas_0172.
Step 2: (S)-2-Acetolactate <=> 3-Hydroxy-3-methyl-2-oxobutanoic acid (R05071, EC 1.1.1.86). Catalysed by ketol-acid reductoisomerase: Ndas_0173.
Step 3: 3-Hydroxy-3-methyl-2-oxobutanoic acid => (R)-2,3-Dihydroxy-3-methylbutanoate. (R)-2,3-Dihydroxy-3-methylbutanoate + NADP+ <=> 3-Hydroxy-3-methyl-2-oxobutanoic acid + NADPH + H+ (R04440, EC 1.1.1.86). Catalysed by ketol-acid reductoisomerase: Ndas_0173.
  Alternative to steps 2-3: (S)-2-Acetolactate => (R)-2,3-Dihydroxy-3-methylbutanoate. (R)-2,3-Dihydroxy-3-methylbutanoate + NADP+ <=> (S)-2-Acetolactate + NADPH + H+ (R04439, EC 1.1.1.86). Catalysed by ketol-acid reductoisomerase: Ndas_0173.
Step 4: (R)-2,3-Dihydroxy-3-methylbutanoate => 3-Methyl-2-oxobutanoic acid. (R)-2,3-Dihydroxy-3-methylbutanoate <=> 3-Methyl-2-oxobutanoic acid + H2O (R04441, EC 4.2.1.9). Catalysed by dihydroxy-acid dehydratase: Ndas_3418.
Step 5: 3-Methyl-2-oxobutanoic acid <=> L-Valine. L-Valine + 2-Oxoglutarate <=> 3-Methyl-2-oxobutanoic acid + L-Glutamate (R01214, EC 2.6.1.42). Catalysed by branched-chain amino acid aminotransferase: Ndas_0176, Ndas_3272.
Step 6: New starting compound: 2-Oxobutanoate => (S)-2-Aceto-2-hydroxybutanoate. Pyruvate + 2-Oxobutanoate <=> (S)-2-Aceto-2-hydroxybutanoate + CO2 (R08648, EC 2.2.1.6). Catalysed by acetolactate synthase I/II/III large subunit: Ndas_0171, Ndas_0915; acetolactate synthase I/III small subunit: Ndas_0172.
Step 7: (S)-2-Aceto-2-hydroxybutanoate <=> (R)-3-Hydroxy-3-methyl-2-oxopentanoate (R05069, EC 1.1.1.86). Catalysed by ketol-acid reductoisomerase: Ndas_0173.
Step 8: (R)-3-Hydroxy-3-methyl-2-oxopentanoate => (R)-2,3-Dihydroxy-3-methylpentanoate. (R)-2,3-Dihydroxy-3-methylpentanoate + NADP+ <=> (R)-3-Hydroxy-3-methyl-2-oxopentanoate + NADPH + H+ (R05068, EC 1.1.1.86). Catalysed by ketol-acid reductoisomerase: Ndas_0173.
Step 9: (R)-2,3-Dihydroxy-3-methylpentanoate => (S)-3-Methyl-2-oxopentanoic acid. (R)-2,3-Dihydroxy-3-methylpentanoate <=> (S)-3-Methyl-2-oxopentanoic acid + H2O (R05070, EC 4.2.1.9). Catalysed by dihydroxy-acid dehydratase: Ndas_3418.
Step 10: (S)-3-Methyl-2-oxopentanoic acid <=> L-Isoleucine. L-Isoleucine + 2-Oxoglutarate <=> (S)-3-Methyl-2-oxopentanoic acid + L-Glutamate (R02199, EC 2.6.1.42). Catalysed by branched-chain amino acid aminotransferase: Ndas_0176, Ndas_3272.

Citrate cycle, first carbon oxidation, oxaloacetate => 2-oxoglutarate (module M00010, complete in this genome):
Step 1: Oxaloacetate + Acetyl-CoA => Citrate. Citrate + CoA <=> Acetyl-CoA + H2O + Oxaloacetate (R00351, EC 2.3.3.1). Catalysed by citrate synthase: Ndas_4410.
Step 2: Citrate => Isocitrate. Citrate <=> cis-Aconitate + H2O (R01325, EC 4.2.1.3). Catalysed by aconitate hydratase A / 2-methylisocitrate dehydratase: Ndas_0999, Ndas_2866, Ndas_4932. Then: Isocitrate <=> cis-Aconitate + H2O (R01900, EC 4.2.1.3). Catalysed by aconitate hydratase A / 2-methylisocitrate dehydratase: Ndas_0999, Ndas_2866, Ndas_4932. Alternatively: Citrate <=> Isocitrate (R01324, EC 4.2.1.3). Catalysed by aconitate hydratase A / 2-methylisocitrate dehydratase: Ndas_0999, Ndas_2866, Ndas_4932.
Step 3: Isocitrate => 2-Oxoglutarate. Isocitrate + NADP+ <=> Oxalosuccinate + NADPH + H+ (R01899, EC 1.1.1.42). Catalysed by isocitrate dehydrogenase: Ndas_3960. Then: Oxalosuccinate <=> 2-Oxoglutarate + CO2 (R00268, EC 1.1.1.42). Catalysed by isocitrate dehydrogenase: Ndas_3960. Alternatively: Isocitrate + NADP+ <=> 2-Oxoglutarate + CO2 + NADPH + H+ (R00267, EC 1.1.1.42). Catalysed by isocitrate dehydrogenase: Ndas_3960.

Ornithine biosynthesis, glutamate => ornithine (module M00028, complete in this genome):
Step 1: L-Glutamate => N-Acetyl-L-glutamate. Acetyl-CoA + L-Glutamate <=> CoA + N-Acetyl-L-glutamate (R00259, EC 2.3.1.1). Catalysed by amino-acid N-acetyltransferase: Ndas_4989; glutamate N-acetyltransferase / amino-acid N-acetyltransferase: Ndas_3060, Ndas_4213; N-acetylglutamate synthase: Ndas_3309.
Step 2: N-Acetyl-L-glutamate => N-Acetyl-L-glutamate 5-phosphate. ATP + N-Acetyl-L-glutamate <=> ADP + N-Acetyl-L-glutamate 5-phosphate (R02649, EC 2.7.2.8). Catalysed by acetylglutamate kinase: Ndas_3059.
Step 3: N-Acetyl-L-glutamate 5-phosphate => N-Acetyl-L-glutamate 5-semialdehyde. N-Acetyl-L-glutamate 5-semialdehyde + Orthophosphate + NADP+ <=> N-Acetyl-L-glutamate 5-phosphate + NADPH + H+ (R03443, EC 1.2.1.38). Catalysed by N-acetyl-gamma-glutamyl-phosphate reductase: Ndas_3061.
Step 4: N-Acetyl-L-glutamate 5-semialdehyde => N-Acetylornithine. N-Acetylornithine + 2-Oxoglutarate <=> N-Acetyl-L-glutamate 5-semialdehyde + L-Glutamate (R02283, EC 2.6.1.11). Catalysed by acetylornithine/N-succinyldiaminopimelate aminotransferase: Ndas_3058.
Step 5: N-Acetylornithine => L-Ornithine. N-Acetylornithine + H2O <=> Acetate + L-Ornithine (R00669, EC 3.5.1.16). Catalysed by acetylornithine deacetylase: Ndas_2664. Alternatively: N-Acetylornithine + L-Glutamate <=> L-Ornithine + N-Acetyl-L-glutamate (R02282, EC 2.3.1.35). Catalysed by glutamate N-acetyltransferase / amino-acid N-acetyltransferase: Ndas_3060, Ndas_4213.

Leucine biosynthesis, 2-oxoisovalerate => 2-oxoisocaproate (module M00432, complete in this genome):
Step 1: 3-Methyl-2-oxobutanoic acid + Acetyl-CoA => alpha-Isopropylmalate. alpha-Isopropylmalate + CoA <=> Acetyl-CoA + 3-Methyl-2-oxobutanoic acid + H2O (R01213, EC 2.3.3.13). Catalysed by 2-isopropylmalate synthase: Ndas_0177, Ndas_0726.
Step 2: alpha-Isopropylmalate => (2R,3S)-3-Isopropylmalate. alpha-Isopropylmalate <=> 2-Isopropylmaleate + H2O (R03968, EC 4.2.1.33). Catalysed by 3-isopropylmalate/(R)-2-methylmalate dehydratase large subunit: Ndas_0185; 3-isopropylmalate/(R)-2-methylmalate dehydratase small subunit: Ndas_0186. Then: (2R,3S)-3-Isopropylmalate <=> 2-Isopropylmaleate + H2O (R04001, EC 4.2.1.33). Catalysed by 3-isopropylmalate/(R)-2-methylmalate dehydratase large subunit: Ndas_0185; 3-isopropylmalate/(R)-2-methylmalate dehydratase small subunit: Ndas_0186.
Step 3: (2R,3S)-3-Isopropylmalate => 4-Methyl-2-oxopentanoate. (2R,3S)-3-Isopropylmalate + NAD+ <=> (2S)-2-Isopropyl-3-oxosuccinate + NADH + H+ (R04426, EC 1.1.1.85). Catalysed by 3-isopropylmalate dehydrogenase: Ndas_0175. Then: 4-Methyl-2-oxopentanoate + CO2 <=> (2S)-2-Isopropyl-3-oxosuccinate (R01652). Non-enzymatic.

Ectoine biosynthesis, aspartate => ectoine (module M00033, complete in this genome):
Step 1: L-Aspartate => 4-Phospho-L-aspartate. ATP + L-Aspartate <=> ADP + 4-Phospho-L-aspartate (R00480, EC 2.7.2.4). Catalysed by aspartate kinase: Ndas_4813.
Step 2: 4-Phospho-L-aspartate => L-Aspartate 4-semialdehyde. L-Aspartate 4-semialdehyde + Orthophosphate + NADP+ <=> 4-Phospho-L-aspartate + NADPH + H+ (R02291, EC 1.2.1.11). Catalysed by aspartate-semialdehyde dehydrogenase: Ndas_4812.
Step 3: L-Aspartate 4-semialdehyde => L-2,4-Diaminobutanoate. L-Glutamate + L-Aspartate 4-semialdehyde <=> 2-Oxoglutarate + L-2,4-Diaminobutanoate (R06977, EC 2.6.1.76). Catalysed by diaminobutyrate-2-oxoglutarate transaminase: Ndas_5213.
Step 4: L-2,4-Diaminobutanoate => N(gamma)-Acetyldiaminobutyrate. L-2,4-Diaminobutanoate + Acetyl-CoA <=> N(gamma)-Acetyldiaminobutyrate + CoA (R06978, EC 2.3.1.178). Catalysed by L-2,4-diaminobutyric acid acetyltransferase: Ndas_5212.
Step 5: N(gamma)-Acetyldiaminobutyrate => Ectoine. N(gamma)-Acetyldiaminobutyrate <=> H2O + Ectoine (R06979, EC 4.2.1.108). Catalysed by L-ectoine synthase: Ndas_5214.

Isoleucine biosynthesis, pyruvate => 2-oxobutanoate (module M00535, partly present):
Step 1: Pyruvate => (R)-2-Methylmalate. Reaction R07399. No gene is listed for this step.
Step 2: (R)-2-Methylmalate => 2-Methylmaleate. (R)-2-Methylmalate <=> 2-Methylmaleate + H2O (R03896, EC 4.2.1.35). Catalysed by 3-isopropylmalate/(R)-2-methylmalate dehydratase large subunit: Ndas_0185; 3-isopropylmalate/(R)-2-methylmalate dehydratase small subunit: Ndas_0186.
Step 3: 2-Methylmaleate => D-erythro-3-Methylmalate. 2-Methylmaleate + H2O <=> D-erythro-3-Methylmalate (R03898, EC 4.2.1.35). Catalysed by 3-isopropylmalate/(R)-2-methylmalate dehydratase large subunit: Ndas_0185; 3-isopropylmalate/(R)-2-methylmalate dehydratase small subunit: Ndas_0186.
Step 4: D-erythro-3-Methylmalate => 2-Oxobutanoate. 2-Oxobutanoate + CO2 + NADH + H+ <=> D-erythro-3-Methylmalate + NAD+ (R00994, EC 1.1.1.85). Catalysed by 3-isopropylmalate dehydrogenase: Ndas_0175.

Further reactions:
  Links 2-Oxoglutarate + L-Phenylalanine and L-Glutamate + Phenylpyruvate. L-Phenylalanine + 2-Oxoglutarate <=> Phenylpyruvate + L-Glutamate (R00694, EC 2.6.1.1). Catalysed by aspartate aminotransferase: Ndas_0583, Ndas_5107.
  Links 2-Oxoglutarate + L-Tyrosine and L-Glutamate + 3-(4-Hydroxyphenyl)pyruvate. L-Tyrosine + 2-Oxoglutarate <=> 3-(4-Hydroxyphenyl)pyruvate + L-Glutamate (R00734, EC 2.6.1.1). Catalysed by aspartate aminotransferase: Ndas_0583, Ndas_5107.
  2-Oxoglutarate => Succinyl-CoA. 2 Reduced ferredoxin + Succinyl-CoA + CO2 + 2 H+ <=> 2 Oxidized ferredoxin + 2-Oxoglutarate + CoA (R01197, EC 1.2.7.11, 1.2.7.3). Catalysed by 2-oxoglutarate/2-oxoacid ferredoxin oxidoreductase subunit alpha: Ndas_5089; 2-oxoglutarate/2-oxoacid ferredoxin oxidoreductase subunit beta: Ndas_5088.
  2-Oxoglutarate => Succinyl-CoA. 2-Oxoglutarate + CoA + NAD+ <=> Succinyl-CoA + CO2 + NADH + H+ (R08549, EC 1.2.1.105). Catalysed by dihydrolipoyl dehydrogenase: Ndas_0944, Ndas_5367; multifunctional 2-oxoglutarate metabolism enzyme: Ndas_3681.
  2-Oxoadipate => Glutaryl-CoA. 2-Oxoadipate + CoA + NAD+ <=> Glutaryl-CoA + CO2 + NADH + H+ (R01933, EC 1.2.1.-). Catalysed by dihydrolipoyl dehydrogenase: Ndas_0944, Ndas_5367.
  2-Oxoadipate <=> L-2-Aminoadipate. L-2-Aminoadipate + 2-Oxoglutarate <=> 2-Oxoadipate + L-Glutamate (R01939, EC 2.6.1.39). Catalysed by 2-aminoadipate transaminase: Ndas_2237.
  Pyruvate => Acetyl-CoA. Pyruvate + CoA + NAD+ <=> Acetyl-CoA + CO2 + NADH + H+ (R00209, EC 1.2.1.104). Catalysed by pyruvate dehydrogenase E1 component subunit alpha: Ndas_4804; pyruvate dehydrogenase E1 component subunit beta: Ndas_4805; dihydrolipoyl dehydrogenase: Ndas_0944, Ndas_5367; pyruvate dehydrogenase E2 component (dihydrolipoyllysine-residue acetyltransferase): Ndas_0943, Ndas_4806.
  Pyruvate => Acetyl-CoA. 2 Reduced ferredoxin + Acetyl-CoA + CO2 + 2 H+ <=> 2 Oxidized ferredoxin + Pyruvate + CoA (R01196, EC 1.2.7.11). Catalysed by 2-oxoglutarate/2-oxoacid ferredoxin oxidoreductase subunit alpha: Ndas_5089; 2-oxoglutarate/2-oxoacid ferredoxin oxidoreductase subunit beta: Ndas_5088.
  3-Methyl-2-oxobutanoic acid => 2-Methylpropanoyl-CoA. 3-Methyl-2-oxobutanoic acid + CoA + NAD+ <=> 2-Methylpropanoyl-CoA + CO2 + NADH + H+ (R01210, EC 1.2.1.25). Catalysed by 2-oxoisovalerate dehydrogenase E1 component subunit alpha: Ndas_0025, Ndas_3243, Ndas_5417; 2-oxoisovalerate dehydrogenase E1 component subunit beta: Ndas_0026, Ndas_3242, Ndas_5418; dihydrolipoyl dehydrogenase: Ndas_0944, Ndas_5367; 2-oxoisovalerate dehydrogenase E2 component (dihydrolipoyl transacylase): Ndas_0027, Ndas_5419.
  2-Oxobutanoate <=> (S)-2-Aminobutanoate. (S)-2-Aminobutanoate + 2-Oxoglutarate <=> 2-Oxobutanoate + L-Glutamate (R10991, EC 2.6.1.42). Catalysed by branched-chain amino acid aminotransferase: Ndas_0176, Ndas_3272.
  (S)-3-Methyl-2-oxopentanoic acid => (S)-2-Methylbutanoyl-CoA. (S)-3-Methyl-2-oxopentanoic acid + CoA + NAD+ <=> (S)-2-Methylbutanoyl-CoA + CO2 + NADH + H+ (R03171, EC 1.2.1.25). Catalysed by 2-oxoisovalerate dehydrogenase E1 component subunit alpha: Ndas_0025, Ndas_3243, Ndas_5417; 2-oxoisovalerate dehydrogenase E1 component subunit beta: Ndas_0026, Ndas_3242, Ndas_5418; dihydrolipoyl dehydrogenase: Ndas_0944, Ndas_5367; 2-oxoisovalerate dehydrogenase E2 component (dihydrolipoyl transacylase): Ndas_0027, Ndas_5419.
  Oxaloacetate <=> L-Aspartate. L-Aspartate + 2-Oxoglutarate <=> Oxaloacetate + L-Glutamate (R00355, EC 2.6.1.1). Catalysed by aspartate aminotransferase: Ndas_0583, Ndas_5107.
  alpha-Isopropylmalate => (2R,3S)-3-Isopropylmalate. (2R,3S)-3-Isopropylmalate <=> alpha-Isopropylmalate (R10170, EC 4.2.1.33). Catalysed by 3-isopropylmalate/(R)-2-methylmalate dehydratase large subunit: Ndas_0185; 3-isopropylmalate/(R)-2-methylmalate dehydratase small subunit: Ndas_0186.
  (2R,3S)-3-Isopropylmalate => 4-Methyl-2-oxopentanoate. (2R,3S)-3-Isopropylmalate + NAD+ <=> 4-Methyl-2-oxopentanoate + CO2 + NADH + H+ (R10052, EC 1.1.1.85). Catalysed by 3-isopropylmalate dehydrogenase: Ndas_0175.
  4-Methyl-2-oxopentanoate <=> L-Leucine. L-Leucine + 2-Oxoglutarate <=> 4-Methyl-2-oxopentanoate + L-Glutamate (R01090, EC 2.6.1.42). Catalysed by branched-chain amino acid aminotransferase: Ndas_0176, Ndas_3272.
  4-Methyl-2-oxopentanoate => 3-Methylbutanoyl-CoA. 4-Methyl-2-oxopentanoate + CoA + NAD+ <=> 3-Methylbutanoyl-CoA + CO2 + NADH + H+ (R01651, EC 1.2.1.25). Catalysed by 2-oxoisovalerate dehydrogenase E1 component subunit alpha: Ndas_0025, Ndas_3243, Ndas_5417; 2-oxoisovalerate dehydrogenase E1 component subunit beta: Ndas_0026, Ndas_3242, Ndas_5418; dihydrolipoyl dehydrogenase: Ndas_0944, Ndas_5367; 2-oxoisovalerate dehydrogenase E2 component (dihydrolipoyl transacylase): Ndas_0027, Ndas_5419.
  L-Alanine <=> Pyruvate. L-Alanine + Glyoxylate <=> Pyruvate + Glycine (R00369, EC 2.6.1.-). Catalysed by 2-aminoadipate transaminase: Ndas_2237.
  2-(2'-Methylthio)ethylmalic acid <=> 3-(2'-Methylthio)ethylmalic acid (R08620, EC 4.2.1.170). Catalysed by 3-isopropylmalate/(R)-2-methylmalate dehydratase large subunit: Ndas_0185.
  Links 2-Oxo-5-methylthiopentanoic acid and Homomethionine. 2-Oxo-5-methylthiopentanoic acid + L-Amino acid <=> Homomethionine + 2-Oxo acid (R08622, EC 2.6.1.-). Catalysed by branched-chain amino acid aminotransferase: Ndas_0176, Ndas_3272.
  2-(3'-Methylthio)propylmalic acid <=> 3-(3'-Methylthio)propylmalic acid (R08624, EC 4.2.1.170). Catalysed by 3-isopropylmalate/(R)-2-methylmalate dehydratase large subunit: Ndas_0185.
  Links 2-Oxo-6-methylthiohexanoic acid and Dihomomethionine. 2-Oxo-6-methylthiohexanoic acid + L-Amino acid <=> Dihomomethionine + 2-Oxo acid (R08626, EC 2.6.1.-). Catalysed by branched-chain amino acid aminotransferase: Ndas_0176, Ndas_3272.
  2-(4'-Methylthio)butylmalic acid <=> 3-(4'-Methylthio)butylmalic acid (R08628, EC 4.2.1.170). Catalysed by 3-isopropylmalate/(R)-2-methylmalate dehydratase large subunit: Ndas_0185.
  2-(5'-Methylthio)pentylmalic acid <=> 3-(5'-Methylthio)pentylmalic acid (R08634, EC 4.2.1.170). Catalysed by 3-isopropylmalate/(R)-2-methylmalate dehydratase large subunit: Ndas_0185.
  2-(6'-Methylthio)hexylmalic acid <=> 3-(6'-Methylthio)hexylmalic acid (R08641, EC 4.2.1.170). Catalysed by 3-isopropylmalate/(R)-2-methylmalate dehydratase large subunit: Ndas_0185.
  2-(7'-Methylthio)heptylmalic acid <=> 3-(7'-Methylthio)heptylmalic acid (R08645, EC 4.2.1.170). Catalysed by 3-isopropylmalate/(R)-2-methylmalate dehydratase large subunit: Ndas_0185.

Modules complete in this genome:
  Valine/isoleucine biosynthesis, pyruvate => valine / 2-oxobutanoate => isoleucine (M00019)
  Ornithine biosynthesis, glutamate => ornithine (M00028)
  Ectoine biosynthesis, aspartate => ectoine (M00033)
  Citrate cycle, first carbon oxidation, oxaloacetate => 2-oxoglutarate (M00010)
  Citrate cycle, second carbon oxidation, 2-oxoglutarate => oxaloacetate (M00011)
  Leucine biosynthesis, 2-oxoisovalerate => 2-oxoisocaproate (M00432)
  Pyruvate oxidation, pyruvate => acetyl-CoA (M00307)
